Path2Models BMID000000141746: Starch and sucrose metabolism
Organism: Rickettsia prowazekii str. GvV257
4 reactions and 2 genes.
The model assigns no subsystems; reactions are grouped by the KEGG pathway of their KEGG reaction, so a group may be only a fragment of its pathway. Arrows are two-way because the pipeline did not curate directions.

1. cellobiose glucohydrolase, EC 3.2.1.21
   H2O + cellobiose ⇌ 2 beta-D-glucose  (intracellular)
   Genes: MA5_00465
   KEGG R00026

2. 1,4-beta-D-Glucan glucohydrolase, EC 3.2.1.21
   H2O + Cellulose ⇌ beta-D-glucose + Cellulose  (intracellular)
   Genes: MA5_00465
   KEGG R02887, R06077

3. D-Glucoside glucohydrolase, EC 3.2.1.21
   H2O + D-glucoside ⇌ a primary alcohol + alpha-D-glucose  (intracellular)
   Genes: MA5_00465
   KEGG R03527

4. UDP-glucose:NAD+ 6-oxidoreductase, EC 1.1.1.22
   H2O + UDP-D-glucose(2-) + 2 NAD(+) ⇌ 3 H(+) + 2 NADH(2-) + UDP-alpha-D-glucuronate(3-)  (intracellular)
   Genes: MA5_00860
   KEGG R00286